Naphthalene degradation - Sphingobium sp. YBL2
KEGG pathway syb00626
Organism: Sphingobium sp. YBL2 (Prokaryotes > Bacteria > Alphaproteobacteria > Sphingobium)
Genes are placed on KEGG's reference pathway by orthology. The organism may not use every step.
Only part of this genome's gene assignments is listed here.
Class: Metabolism > Xenobiotics biodegradation and metabolism

Reactions:
* 1-Hydroxymethylnaphthalene => 1-Naphthaldehyde. 1-Hydroxymethylnaphthalene + NAD+ <=> 1-Naphthaldehyde + NADH + H+ (R06917, EC 1.1.1.1). Catalysed by S-(hydroxymethyl)glutathione dehydrogenase / alcohol dehydrogenase: TZ53_06485; alcohol dehydrogenase, propanol-preferring: TZ53_16075, TZ53_23270.
* (2-Naphthyl)methanol => 2-Naphthaldehyde. (2-Naphthyl)methanol + NAD+ <=> 2-Naphthaldehyde + NADH + H+ (R06927, EC 1.1.1.1). Catalysed by S-(hydroxymethyl)glutathione dehydrogenase / alcohol dehydrogenase: TZ53_06485; alcohol dehydrogenase, propanol-preferring: TZ53_16075, TZ53_23270.
